Pathway: Folate biosynthesis - Beijerinckiaceae bacterium MG08
KEGG pathway bbai00790
Organism: Beijerinckiaceae bacterium MG08 (Prokaryotes > Bacteria > Alphaproteobacteria > unclassified Beijerinckiaceae)
Genes are placed on KEGG's reference pathway by orthology. The organism may not use every step.
Only part of this genome's gene assignments is listed here.
Class: Metabolism > Metabolism of cofactors and vitamins

## PreQ1 biosynthesis, GTP => 7-Aminomethyl-7-deazaguanine (module M00988, complete in this genome)
Step 1: GTP => Formamidopyrimidine nucleoside triphosphate. GTP + H2O <=> Formamidopyrimidine nucleoside triphosphate (R00428, EC 3.5.4.16). Catalysed by GTP cyclohydrolase IA: folE (CU048_13505), folE (CU048_14330).
Step 2: Formamidopyrimidine nucleoside triphosphate => 2,5-Diaminopyrimidine nucleoside triphosphate. Formamidopyrimidine nucleoside triphosphate + H2O <=> 2,5-Diaminopyrimidine nucleoside triphosphate + Formate (R05046, EC 3.5.4.16). Catalysed by GTP cyclohydrolase IA: folE.
Step 3: 2,5-Diaminopyrimidine nucleoside triphosphate <=> 2,5-Diamino-6-(5'-triphosphoryl-3',4'-trihydroxy-2'-oxopentyl)-amino-4-oxopyrimidine (R05048, EC 3.5.4.16). Catalysed by GTP cyclohydrolase IA: folE.
Step 4: 2,5-Diamino-6-(5'-triphosphoryl-3',4'-trihydroxy-2'-oxopentyl)-amino-4-oxopyrimidine => 7,8-Dihydroneopterin 3'-triphosphate. 7,8-Dihydroneopterin 3'-triphosphate + H2O <=> 2,5-Diamino-6-(5'-triphosphoryl-3',4'-trihydroxy-2'-oxopentyl)-amino-4-oxopyrimidine (R04639, EC 3.5.4.16). Catalysed by GTP cyclohydrolase IA: folE.
Step 5: 7,8-Dihydroneopterin 3'-triphosphate => 6-Carboxy-5,6,7,8-tetrahydropterin. 7,8-Dihydroneopterin 3'-triphosphate + H2O <=> 6-Carboxy-5,6,7,8-tetrahydropterin + Acetaldehyde + Triphosphate (R09959, EC 4.1.2.50). Catalysed by 6-pyruvoyltetrahydropterin/6-carboxytetrahydropterin synthase: queD (CU048_00370).
Step 6: 6-Carboxy-5,6,7,8-tetrahydropterin => 7-Carboxy-7-carbaguanine. 6-Carboxy-5,6,7,8-tetrahydropterin <=> 7-Carboxy-7-carbaguanine + Ammonia (R10002, EC 4.3.99.3). Catalysed by 7-carboxy-7-deazaguanine synthase: queE (CU048_00365).
Step 7: 7-Carboxy-7-carbaguanine => 7-Cyano-7-carbaguanine. 2 ATP + Ammonia + 7-Carboxy-7-carbaguanine <=> 2 AMP + 2 Diphosphate + 7-Cyano-7-carbaguanine (R09978, EC 6.3.4.20). Catalysed by 7-cyano-7-deazaguanine synthase: queC (CU048_06275).
Step 8: 7-Cyano-7-carbaguanine => 7-Aminomethyl-7-carbaguanine. Reaction R07605.

## Further reactions
6-(Hydroxymethyl)-7,8-dihydropterin => 6-Hydroxymethyl-7,8-dihydropterin diphosphate. ATP + 6-(Hydroxymethyl)-7,8-dihydropterin <=> AMP + 6-Hydroxymethyl-7,8-dihydropterin diphosphate (R03503, EC 2.7.6.3). Catalysed by 2-amino-4-hydroxy-6-hydroxymethyldihydropteridine diphosphokinase: folK (CU048_00735).
6-(Hydroxymethyl)-7,8-dihydropterin => Dihydropteroate. 6-(Hydroxymethyl)-7,8-dihydropterin + 4-Aminobenzoate <=> Dihydropteroate + H2O (R03066, EC 2.5.1.15). Catalysed by dihydropteroate synthase: folP (CU048_00740).
6-Hydroxymethyl-7,8-dihydropterin diphosphate => Dihydropteroate. 6-Hydroxymethyl-7,8-dihydropterin diphosphate + 4-Aminobenzoate <=> Diphosphate + Dihydropteroate (R03067, EC 2.5.1.15). Catalysed by dihydropteroate synthase: folP.
GTP => 2,5-Diamino-6-(5-phospho-D-ribosylamino)pyrimidin-4(3H)-one. GTP + 4 H2O <=> Formate + 2,5-Diamino-6-(5-phospho-D-ribosylamino)pyrimidin-4(3H)-one + 2 Orthophosphate (R00425, EC 3.5.4.25). Catalysed by 3,4-dihydroxy 2-butanone 4-phosphate synthase / GTP cyclohydrolase II: ribB (CU048_00940).
7,8-Dihydroneopterin 3'-triphosphate => 6-Pyruvoyltetrahydropterin. 7,8-Dihydroneopterin 3'-triphosphate <=> 6-Pyruvoyltetrahydropterin + Triphosphate (R04286, EC 4.2.3.12). Catalysed by 6-pyruvoyltetrahydropterin/6-carboxytetrahydropterin synthase: queD.
(8S)-3',8-Cyclo-7,8-dihydroguanosine 5'-triphosphate => Precursor Z. (8S)-3',8-Cyclo-7,8-dihydroguanosine 5'-triphosphate + H2O <=> Precursor Z + Diphosphate (R11372, EC 4.6.1.17). Catalysed by cyclic pyranopterin monophosphate synthase: moaC (CU048_02425).
Chorismate => 4-Amino-4-deoxychorismate. Chorismate + L-Glutamine <=> 4-Amino-4-deoxychorismate + L-Glutamate (R01716, EC 2.6.1.85). Catalysed by para-aminobenzoate synthetase component I: pabB (CU048_00770).

## Modules complete in this genome
PreQ1 biosynthesis, GTP => 7-Aminomethyl-7-deazaguanine (M00988)
